Cardiolipin Biosynthesis CL(15:0/i-15:0/i-17:0/i-19:0) (SMP0301068)

Organism: Mus musculus
Category: Metabolite Pathway / Metabolic

Summary:
Cardiolipin (CL) is an important component of the inner mitochondrial membrane where it constitutes about 20% of the total lipid composition. It is essential for the optimal function of numerous enzymes that are involved in mitochondrial energy metabolism (Wikipedia). Cardiolipin biosynthesis occurs mainly in the mitochondria, but there also exists an alternative synthesis route for CDP-diacylglycerol that takes place in the endoplasmic reticulum. This second route may supplement this pathway. All membrane-localized enzymes are coloured dark green in the image. First, dihydroxyacetone phosphate (or glycerone phosphate) from glycolysis is used by the cytosolic enzyme glycerol-3-phosphate dehydrogenase [NAD(+)] to synthesize sn-glycerol 3-phosphate. Second, the mitochondrial outer membrane enzyme glycerol-3-phosphate acyltransferase esterifies an acyl-group to the sn-1 position of sn-glycerol 3-phosphate to form 1-acyl-sn-glycerol 3-phosphate (lysophosphatidic acid or LPA). Third, the enzyme 1-acyl-sn-glycerol-3-phosphate acyltransferase converts LPA into phosphatidic acid (PA or 1,2-diacyl-sn-glycerol 3-phosphate) by esterifying an acyl-group to the sn-2 position of the glycerol backbone. PA is then transferred to the inner mitochondrial membrane to continue cardiolipin synthesis. Fourth, magnesium-dependent phosphatidate cytidylyltransferase catalyzes the conversion of PA into CDP-diacylglycerol. Fifth, CDP-diacylglycerol--glycerol-3-phosphate 3-phosphatidyltransferase synthesizes phosphatidylglycerophosphate (PGP). Sixth, phosphatidylglycerophosphatase and protein-tyrosine phosphatase dephosphorylates PGP to form phosphatidylglycerol (PG). Last, cardiolipin synthase catalyzes the synthesis of cardiolipin by transferring a phosphatidyl group from a second CDP-diacylglycerol to PG. It requires a divalent metal cation cofactor.

References:
PMID 3027100, PMID 3755721, PMID 3015943, PMID 1721057, PMID 16682971, PMID 16141072